# Metabolic pathways - Streptomyces tuirus (part 8 of 9)
KEGG pathway stui01100
Organism: Streptomyces tuirus (Prokaryotes > Bacteria > Actinomycetota > Streptomyces)
Genes are placed on KEGG's reference pathway by orthology. The organism may not use every step.

[Further reactions]
- Undecaprenyl-diphospho-N-acetylmuramoyl-L-alanyl-D-glutamyl-meso-2,6-diaminopimeloyl-D-alanyl-D-alanine <=> Undecaprenyl-diphospho-N-acetylmuramoyl-(N-acetylglucosamine)-L-alanyl-D-glutamyl-meso-2,6-diaminopimeloyl-D-alanyl-D-alanine. Undecaprenyl-diphospho-N-acetylmuramoyl-L-alanyl-D-glutamyl-meso-2,6-diaminopimeloyl-D-alanyl-D-alanine + UDP-N-acetyl-alpha-D-glucosamine <=> Undecaprenyl-diphospho-N-acetylmuramoyl-(N-acetylglucosamine)-L-alanyl-D-glutamyl-meso-2,6-diaminopimeloyl-D-alanyl-D-alanine + UDP (R05032, EC 2.4.1.227). Catalysed by UDP-N-acetylglucosamine--N-acetylmuramyl-(pentapeptide) pyrophosphoryl-undecaprenol N-acetylglucosamine transferase: murG (GCM10017668_17310).
- Sucrose <=> D-Glucose + D-Fructose. Sucrose + H2O <=> D-Fructose + D-Glucose (R00801, EC 3.2.1.20, 3.2.1.26). Catalysed by alpha-glucosidase: GCM10017668_09680, malZ (GCM10017668_15440), GCM10017668_18750, GCM10017668_36430, GCM10017668_40080, GCM10017668_60330; beta-fructofuranosidase: GCM10017668_66930.
- D-Glucose + ADP-glucose <=> alpha,alpha-Trehalose. ADP-glucose + D-Glucose <=> alpha,alpha-Trehalose + ADP (R08946, EC 2.4.1.245). Catalysed by trehalose synthase: GCM10017668_68950.
- UDP-glucose <=> alpha,alpha'-Trehalose 6-phosphate. UDP-glucose + alpha-D-Glucose 6-phosphate <=> UDP + alpha,alpha'-Trehalose 6-phosphate (R02737, EC 2.4.1.15). Catalysed by trehalose 6-phosphate synthase: GCM10017668_31210.
- alpha,alpha'-Trehalose 6-phosphate <=> alpha,alpha-Trehalose. alpha,alpha'-Trehalose 6-phosphate + H2O <=> alpha,alpha-Trehalose + Orthophosphate (R02778, EC 3.1.3.12). Catalysed by trehalose 6-phosphate phosphatase: GCM10017668_31220.
- Cellobiose <=> D-Glucose. Cellobiose + H2O <=> 2 D-Glucose (R00306, EC 3.2.1.21). Catalysed by beta-glucosidase: GCM10017668_21820, GCM10017668_25230, GCM10017668_59650.
- Cellulose <=> Cellodextrin. Cellulose + H2O <=> Cellulose + Cellodextrin (R11307, EC 3.2.1.4). Catalysed by endoglucanase: GCM10017668_04500, GCM10017668_10270, GCM10017668_25570.
- Cellodextrin <=> Cellobiose. Cellodextrin + (n-2) H2O <=> (n-2) D-Glucose + Cellobiose (R02887, EC 3.2.1.21). Catalysed by beta-glucosidase: GCM10017668_21820, GCM10017668_25230, GCM10017668_59650.
- Cellodextrin <=> Cellobiose (R11308, EC 3.2.1.4). Catalysed by endoglucanase: GCM10017668_04500, GCM10017668_10270, GCM10017668_25570.
- beta-D-Glucoside <=> D-Glucose. beta-D-Glucoside + H2O <=> D-Glucose + ROH (R03527, EC 3.2.1.21). Catalysed by beta-glucosidase: GCM10017668_21820, GCM10017668_25230, GCM10017668_59650.
- UDP-glucose <=> alpha,alpha-Trehalose. UDP-glucose + D-Glucose <=> alpha,alpha-Trehalose + UDP (R11306, EC 2.4.1.245). Catalysed by trehalose synthase: GCM10017668_68950.
- D-Glucuronolactone <=> D-Glucarate. D-Glucuronolactone + NAD+ + 2 H2O <=> D-Glucarate + NADH + H+ (R02957, EC 1.2.1.3). Catalysed by aldehyde dehydrogenase (NAD+): GCM10017668_12920, GCM10017668_19650, GCM10017668_38920, GCM10017668_44560, GCM10017668_68370.
- D-Glucarate <=> 5-Dehydro-4-deoxy-D-glucarate. D-Glucarate <=> 5-Dehydro-4-deoxy-D-glucarate + H2O (R02752, EC 4.2.1.40). Catalysed by glucarate dehydratase: gudD (GCM10017668_21920).
- 5-Dehydro-4-deoxy-D-glucarate <=> 2,5-Dioxopentanoate. 5-Dehydro-4-deoxy-D-glucarate <=> 2,5-Dioxopentanoate + H2O + CO2 (R02279, EC 4.2.1.41). Catalysed by 5-dehydro-4-deoxyglucarate dehydratase: GCM10017668_14910.
- D-Glucarate <=> 2-Dehydro-3-deoxy-D-glucarate. D-Glucarate <=> 2-Dehydro-3-deoxy-D-glucarate + H2O (R08056, EC 4.2.1.40). Catalysed by glucarate dehydratase: gudD.
- L-Xylulose <=> L-Xylulose 1-phosphate. ATP + L-Xylulose <=> ADP + L-Xylulose 1-phosphate (R01902, EC 2.7.1.5). Catalysed by rhamnulokinase: GCM10017668_05100.
- L-Arabinose <=> L-Ribulose (R01761, EC 5.3.1.4). Catalysed by L-arabinose isomerase: araA (GCM10017668_63360).
- O-Succinyl-L-homoserine <=> 2-Oxobutanoate. O-Succinyl-L-homoserine + H2O <=> 2-Oxobutanoate + Succinate + Ammonia (R00999, EC 2.5.1.48). Catalysed by cystathionine gamma-synthase: GCM10017668_44970.
- O-Succinyl-L-homoserine <=> L-Homocysteine. O-Succinyl-L-homoserine + Hydrogen sulfide <=> L-Homocysteine + Succinate (R01288, EC 2.5.1.48). Catalysed by cystathionine gamma-synthase: GCM10017668_44970.
- Indole-3-acetaldehyde <=> Indole-3-acetate. Indole-3-acetaldehyde + NAD+ + H2O <=> Indole-3-acetate + NADH + H+ (R02678, EC 1.2.1.3). Catalysed by aldehyde dehydrogenase (NAD+): GCM10017668_12920, GCM10017668_19650, GCM10017668_38920, GCM10017668_44560, GCM10017668_68370.
- (Indol-3-yl)acetamide <=> Indole-3-acetate. (Indol-3-yl)acetamide + H2O <=> Indole-3-acetate + Ammonia (R03096, EC 3.5.1.4). Catalysed by amidase: GCM10017668_06210, amiE, amiB2.
- Phenylacetyl-CoA <=> Phenylacetic acid. Phenylacetyl-CoA + H2O <=> Phenylacetic acid + CoA (R09840, EC 3.1.2.-). Catalysed by acyl-CoA thioesterase: GCM10017668_64400.
- 3-Oxoadipate <=> 2-Maleylacetate. 3-Oxoadipate + NAD+ <=> 2-Maleylacetate + NADH + H+ (R02988, EC 1.3.1.32). Catalysed by maleylacetate reductase: GCM10017668_59560.
- 3-Oxoadipate <=> 2-Maleylacetate. 3-Oxoadipate + NADP+ <=> 2-Maleylacetate + NADPH + H+ (R02989, EC 1.3.1.32). Catalysed by maleylacetate reductase: GCM10017668_59560.
- L-Formylkynurenine <=> Formylanthranilate. L-Formylkynurenine + H2O <=> Formylanthranilate + L-Alanine (R03936, EC 3.7.1.3). Catalysed by kynureninase: kynU.
- Anthranilate <=> L-Kynurenine. L-Kynurenine + H2O <=> Anthranilate + L-Alanine (R00987, EC 3.7.1.3). Catalysed by kynureninase: kynU.
- Anthranilate <=> 3-Hydroxyanthranilate. Anthranilate + FADH2 + Oxygen <=> 3-Hydroxyanthranilate + FAD + H2O (R09517, EC 1.14.14.8). Catalysed by anthranilate 3-monooxygenase (FAD) / 4-hydroxyphenylacetate 3-monooxygenase: GCM10017668_02130.
- 3-Hydroxyanthranilate <=> Cinnavalininate. 2 3-Hydroxyanthranilate + 4 Oxygen <=> Cinnavalininate + 2 Superoxide + 2 Hydrogen peroxide + 2 H+ (R02670, EC 1.11.1.21, 1.11.1.6). Catalysed by catalase: katA (GCM10017668_47320), katA (GCM10017668_67120), GCM10017668_68540; catalase-peroxidase: katG.
- Nicotinate D-ribonucleotide <=> Nicotinate. Nicotinate D-ribonucleotide + Diphosphate + ADP + Orthophosphate <=> Nicotinate + 5-Phospho-alpha-D-ribose 1-diphosphate + ATP + H2O + H+ (R01724, EC 6.3.4.21). Catalysed by nicotinate phosphoribosyltransferase: GCM10017668_26070.
- Nicotinate <=> Nicotinamide. Nicotinamide + H2O <=> Nicotinate + Ammonia (R01268, EC 3.5.1.19). Catalysed by nicotinamidase/pyrazinamidase: GCM10017668_26080.
- Nicotinate D-ribonucleotide <=> Deamino-NAD+. Deamino-NAD+ + H2O <=> AMP + Nicotinate D-ribonucleotide (R03004, EC 3.6.1.22). Catalysed by NAD+ diphosphatase: GCM10017668_47090.
- Nicotinate D-ribonucleotide <=> Nicotinate D-ribonucleoside. Nicotinate D-ribonucleotide + H2O <=> Nicotinate D-ribonucleoside + Orthophosphate (R03346, EC 3.1.3.5). Catalysed by 5'-nucleotidase: GCM10017668_32380; 5'-nucleotidase: GCM10017668_25600.
- Nicotinate D-ribonucleoside <=> Nicotinate. Nicotinate D-ribonucleoside + Orthophosphate <=> Nicotinate + alpha-D-Ribose 1-phosphate + H+ (R02295, EC 2.4.2.1). Catalysed by purine-nucleoside phosphorylase: GCM10017668_44610.
- NAD+ <=> NADP+. ATP + NAD+ <=> ADP + NADP+ (R00104, EC 2.7.1.23). Catalysed by NAD+ kinase: nadK2 (GCM10017668_13750).
- NAD+ <=> Nicotinamide. NAD+ + Histone N6-acetyl-L-lysine + H2O <=> Nicotinamide + Histone-L-lysine + O-Acetyl-ADP-ribose + H+ (R10633, EC 2.3.1.286). Catalysed by NAD-dependent protein deacetylase/lipoamidase: cobB2 (GCM10017668_58230).
- NAD+ <=> Nicotinamide. NAD+ + Protein N6-acetyl-L-lysine + H2O <=> Nicotinamide + Protein lysine + O-Acetyl-ADP-ribose + H+ (R10634, EC 2.3.1.286). Catalysed by NAD-dependent protein deacetylase/lipoamidase: cobB2.
- NAD+ <=> NADP+. NADPH + NAD+ + H+ <=> NADP+ + NADH + H+ (R13176, EC 7.1.1.1). Catalysed by proton-translocating NAD(P)+ transhydrogenase subunit alpha: pntA (GCM10017668_56850); proton-translocating NAD(P)+ transhydrogenase subunit beta: GCM10017668_56860.
- dGDP <=> dGTP. dGTP + Pyruvate <=> dGDP + Phosphoenolpyruvate (R01858, EC 2.7.1.40). Catalysed by pyruvate kinase: GCM10017668_16440, GCM10017668_49300.
- dGDP <=> dGMP. ATP + dGMP <=> ADP + dGDP (R02090, EC 2.7.4.8). Catalysed by guanylate kinase: gmk, GCM10017668_53130.
- dCDP <=> dCMP. ATP + dCMP <=> ADP + dCDP (R01665, EC 2.7.4.25). Catalysed by CMP/dCMP kinase: cmk.
- Links Enzyme N6-(lipoyl)lysine + 4-Methyl-2-oxopentanoate and [Dihydrolipoyllysine-residue (2-methylpropanoyl)transferase] S-(3-methylbutanoyl)dihydrolipoyllysine. 4-Methyl-2-oxopentanoate + Enzyme N6-(lipoyl)lysine <=> [Dihydrolipoyllysine-residue (2-methylpropanoyl)transferase] S-(3-methylbutanoyl)dihydrolipoyllysine + CO2 (R01702, EC 1.2.4.4). Catalysed by 2-oxoisovalerate dehydrogenase E1 component subunit alpha: pdhA; 2-oxoisovalerate dehydrogenase E1 component subunit beta: GCM10017668_35770, GCM10017668_35920.
- L-Alanine <=> Pyruvate. L-Alanine + NAD+ + H2O <=> Pyruvate + Ammonia + NADH + H+ (R00396, EC 1.4.1.1). Catalysed by alanine dehydrogenase: GCM10017668_13650.
- L-Alanine <=> D-Alanine (R00401, EC 5.1.1.1). Catalysed by alanine racemase: alr (GCM10017668_42910).
- Formate <=> CO2. Formate + NAD+ <=> H+ + CO2 + NADH (R00519, EC 1.17.1.9). Catalysed by formate dehydrogenase subunit gamma: fdoI (GCM10017668_12600).
- Formyl-CoA + Oxalate <=> Oxalyl-CoA + Formate. Formyl-CoA + Oxalate <=> Formate + Oxalyl-CoA (R07290, EC 2.8.3.16). Catalysed by formyl-CoA transferase: frc (GCM10017668_59340).
- L-Citrulline <=> L-Arginine. L-Arginine + H2O <=> L-Citrulline + Ammonia (R00552, EC 3.5.3.6). Catalysed by arginine deiminase: arcA (GCM10017668_54430).
- 4-Guanidinobutanamide <=> 4-Guanidinobutanoate. 4-Guanidinobutanamide + H2O <=> 4-Guanidinobutanoate + Ammonia (R03180, EC 3.5.1.4). Catalysed by amidase: GCM10017668_06210, amiE, amiB2.
- D-Arginine <=> 5-Guanidino-2-oxopentanoate. D-Arginine + H2O + Oxygen <=> 5-Guanidino-2-oxopentanoate + Ammonia + Hydrogen peroxide (R02923, EC 1.4.3.3). Catalysed by D-amino-acid oxidase: GCM10017668_60960.
- Indole <=> L-Tryptophan. L-Tryptophan + H2O <=> Indole + Pyruvate + Ammonia (R00673, EC 4.1.99.1). Catalysed by tryptophanase: tnaA (GCM10017668_67990).
- Indole <=> L-Tryptophan. L-Serine + Indole <=> L-Tryptophan + H2O (R00674, EC 4.2.1.20). Catalysed by tryptophan synthase alpha chain: trpA; tryptophan synthase beta chain: trpB; tryptophan synthase beta chain: GCM10017668_02220.
- 3-Dehydroshikimate <=> Shikimate. Shikimate + NAD+ <=> 3-Dehydroshikimate + NADH + H+ (R06847, EC 1.1.1.24). Catalysed by quinate/shikimate dehydrogenase (NAD+): aroE (GCM10017668_59870).
- Pyridoxal phosphate <=> Pyridoxamine phosphate. Pyridoxamine phosphate + H2O + Oxygen <=> Pyridoxal phosphate + Ammonia + Hydrogen peroxide (R00277, EC 1.4.3.5). Catalysed by pyridoxamine 5'-phosphate oxidase: GCM10017668_30130, pdxH.
- D-Glucono-1,5-lactone <=> beta-D-Glucose. beta-D-Glucose + NAD+ <=> D-Glucono-1,5-lactone + NADH + H+ (R01520, EC 1.1.1.47). Catalysed by glucose 1-dehydrogenase: GCM10017668_36750.
- D-Glucono-1,5-lactone <=> beta-D-Glucose. beta-D-Glucose + NADP+ <=> D-Glucono-1,5-lactone + NADPH + H+ (R01521, EC 1.1.1.47). Catalysed by glucose 1-dehydrogenase: GCM10017668_36750.
- D-Gluconic acid <=> 6-Phospho-D-gluconate. ATP + D-Gluconic acid <=> ADP + 6-Phospho-D-gluconate (R01737, EC 2.7.1.12). Catalysed by gluconokinase: GCM10017668_12570.
- O-Phospho-L-serine <=> L-Cysteine. O-Phospho-L-serine + Hydrogen sulfide <=> L-Cysteine + Orthophosphate (R07274, EC 2.5.1.47). Catalysed by cysteine synthase: GCM10017668_63850.
- 3-Hydroxy-9,10-secoandrosta-1,3,5(10)-triene-9,17-dione <=> 3,4-Dihydroxy-9,10-secoandrosta-1,3,5(10)-triene-9,17-dione. 3-Hydroxy-9,10-secoandrosta-1,3,5(10)-triene-9,17-dione + Reduced FMN + Oxygen <=> 3,4-Dihydroxy-9,10-secoandrosta-1,3,5(10)-triene-9,17-dione + FMN + H2O (R09819, EC 1.14.14.12). Catalysed by 3-hydroxy-9,10-secoandrosta-1,3,5(10)-triene-9,17-dione monooxygenase reductase component: GCM10017668_30210.
- 3-[(3aS,4S,7aS)-7a-Methyl-1,5-dioxo-octahydro-1H-inden-4-yl]propanoate <=> 3-[(3aS,4S,7aS)-7a-Methyl-1,5-dioxo-octahydro-1H-inden-4-yl]propanoyl-CoA. ATP + 3-[(3aS,4S,7aS)-7a-Methyl-1,5-dioxo-octahydro-1H-inden-4-yl]propanoate + CoA <=> AMP + Diphosphate + 3-[(3aS,4S,7aS)-7a-Methyl-1,5-dioxo-octahydro-1H-inden-4-yl]propanoyl-CoA (R10769, EC 6.2.1.41). Catalysed by HIP---CoA ligase: GCM10017668_30020.
- Thymine <=> Thymidine. Thymidine + Orthophosphate <=> Thymine + 2-Deoxy-D-ribose 1-phosphate (R01570, EC 2.4.2.4). Catalysed by thymidine phosphorylase: deoA (GCM10017668_44370).
- Thymidine <=> dTMP. ATP + Thymidine <=> ADP + dTMP (R01567, EC 2.7.1.21). Catalysed by thymidine kinase: tdk (GCM10017668_53560).
- dTTP <=> dTMP. dTTP + H2O <=> dTMP + Diphosphate (R11323, EC 3.6.1.-). Catalysed by nucleoside triphosphate pyrophosphatase: GCM10017668_44680.
- Thymidine <=> dTMP. dTMP + H2O <=> Thymidine + Orthophosphate (R01569, EC 3.1.3.5). Catalysed by 5'-nucleotidase: GCM10017668_32380; 5'-nucleotidase: GCM10017668_25600.
- 7,8-Diaminononanoate <=> 8-Amino-7-(carboxyamino)nonanoate. 7,8-Diaminononanoate + CO2 <=> 8-Amino-7-(carboxyamino)nonanoate (R12933, EC 6.3.3.3). Catalysed by dethiobiotin synthetase: bioD.
- 3-Hydroxypimeloyl-CoA <=> 3-Oxopimeloyl-CoA. 3-Hydroxypimeloyl-CoA + NAD+ <=> 3-Oxopimeloyl-CoA + NADH + H+ (R05305, EC 1.1.1.35). Catalysed by 3-hydroxyacyl-CoA dehydrogenase / enoyl-CoA hydratase / 3-hydroxybutyryl-CoA epimerase: GCM10017668_60880.
- 3-Oxopimeloyl-CoA <=> Glutaryl-CoA. 3-Oxopimeloyl-CoA + CoA <=> Glutaryl-CoA + Acetyl-CoA (R05586, EC 2.3.1.16). Catalysed by acetyl-CoA acyltransferase: atoB, fadA5, GCM10017668_09040, GCM10017668_55160.
- Biotin <=> Biotinyl-5'-AMP. ATP + Biotin <=> Diphosphate + Biotinyl-5'-AMP (R01074, EC 6.3.4.15). Catalysed by BirA family transcriptional regulator, biotin operon repressor / biotin---[acetyl-CoA-carboxylase] ligase: GCM10017668_44720.
- Biotinyl-5'-AMP <=> Holo-[carboxylase]. Biotinyl-5'-AMP + Apo-[carboxylase] <=> AMP + Holo-[carboxylase] (R05145, EC 6.3.4.15). Catalysed by BirA family transcriptional regulator, biotin operon repressor / biotin---[acetyl-CoA-carboxylase] ligase: GCM10017668_44720.
- (S)-Allantoin <=> (R)(-)-Allantoin (R03925, EC 5.1.99.3). Catalysed by allantoin racemase: GCM10017668_16110.
- Urea <=> HCO3-. Urea + 2 H2O <=> HCO3- + 2 Ammonia (R13420, EC 3.5.1.5). Catalysed by urease subunit alpha: ureC1 (GCM10017668_08280), ureC2 (GCM10017668_50320); urease subunit beta: ureB (GCM10017668_08290); urease subunit gamma: ureA (GCM10017668_08300); urease subunit gamma/beta: ureAB (GCM10017668_50310).
- HCO3- <=> CO2. HCO3- + H+ <=> CO2 + H2O (R10092, EC 4.2.1.1). Catalysed by carbonic anhydrase: GCM10017668_00940, GCM10017668_17400, GCM10017668_21200, GCM10017668_38510, GCM10017668_55420.
- ADP-glucose <=> alpha-Maltose 1-phosphate. ADP-glucose + D-Glucose 1-phosphate <=> ADP + alpha-Maltose 1-phosphate (R11530, EC 2.4.1.342). Catalysed by alpha-maltose-1-phosphate synthase: GCM10017668_62720.
- alpha-Maltose 1-phosphate <=> Amylose. alpha-Maltose 1-phosphate + Amylose(n) <=> Orthophosphate + Amylose(n+2) (R09994, EC 2.4.99.16). Catalysed by starch synthase (maltosyl-transferring): glgE1 (GCM10017668_49500), glgE2 (GCM10017668_66720).
- Starch <=> Dextrin. Starch <=> Dextrin + Maltose (R02112, EC 3.2.1.1). Catalysed by alpha-amylase: GCM10017668_18740; maltose alpha-D-glucosyltransferase / alpha-amylase: GCM10017668_49490, GCM10017668_66710.
- Maltodextrin <=> Maltose. Maltodextrin + H2O <=> Maltose (R11262, EC 3.2.1.1). Catalysed by alpha-amylase: GCM10017668_18740; maltose alpha-D-glucosyltransferase / alpha-amylase: GCM10017668_49490, GCM10017668_66710.
- Maltose <=> D-Glucose. Maltose + H2O <=> 2 D-Glucose (R00028, EC 3.2.1.20). Catalysed by alpha-glucosidase: GCM10017668_09680, malZ, GCM10017668_18750, GCM10017668_36430, GCM10017668_40080, GCM10017668_60330.
- Maltose <=> alpha,alpha-Trehalose (R01557, EC 5.4.99.16). Catalysed by maltose alpha-D-glucosyltransferase / alpha-amylase: GCM10017668_49490, GCM10017668_66710.
- Maltose <=> D-Glucose. Amylose + n D-Glucose <=> n Maltose (R05196, EC 2.4.1.25). Catalysed by 4-alpha-glucanotransferase: GCM10017668_23290.
- Maltose <=> alpha-Maltose 1-phosphate. ATP + Maltose <=> ADP + alpha-Maltose 1-phosphate (R09945, EC 2.7.1.175). Catalysed by maltokinase: GCM10017668_49480, GCM10017668_66700.
- S-Adenosyl-L-homocysteine <=> S-Inosyl-L-homocysteine. S-Adenosyl-L-homocysteine + H2O <=> S-Inosyl-L-homocysteine + Ammonia (R00193, EC 3.5.4.28). Catalysed by 5-methylthioadenosine/S-adenosylhomocysteine deaminase: GCM10017668_61560.
- 4a-Hydroxytetrahydrobiopterin <=> Dihydrobiopterin. 4a-Hydroxytetrahydrobiopterin <=> Dihydrobiopterin + H2O (R04734, EC 4.2.1.96). Catalysed by 4a-hydroxytetrahydrobiopterin dehydratase: GCM10017668_58980.
- O-Acetyl-L-serine <=> S-Sulfo-L-cysteine. O-Acetyl-L-serine + Thiosulfate <=> S-Sulfo-L-cysteine + Acetate (R03132, EC 2.5.1.144). Catalysed by S-sulfo-L-cysteine synthase (O-acetyl-L-serine-dependent): GCM10017668_54690.
- Naringenin <=> Naringenin 7-O-beta-D-glucoside. Naringenin 7-O-beta-D-glucoside + H2O <=> Naringenin + beta-D-Glucose (R13081, EC 3.2.1.21). Catalysed by beta-glucosidase: GCM10017668_21820, GCM10017668_25230, GCM10017668_59650.
- L-2,4-Diaminobutanoate <=> 1,3-Diaminopropane. L-2,4-Diaminobutanoate <=> 1,3-Diaminopropane + CO2 (R07650, EC 4.1.1.86). Catalysed by L-2,4-diaminobutyrate decarboxylase: GCM10017668_16480.
- Ectoine <=> 5-Hydroxyectoine. Ectoine + 2-Oxoglutarate + Oxygen <=> 5-Hydroxyectoine + Succinate + CO2 (R08050, EC 1.14.11.55). Catalysed by ectoine hydroxylase: ectD (GCM10017668_14640).
- (S)-4-Hydroxymandelonitrile <=> Dhurrin. Dhurrin + H2O <=> (S)-4-Hydroxymandelonitrile + beta-D-Glucose (R10035, EC 3.2.1.21). Catalysed by beta-glucosidase: GCM10017668_21820, GCM10017668_25230, GCM10017668_59650.
- Galactosylceramide <=> GM4. Galactosylceramide + N-Acetylneuraminate <=> GM4 + H2O (R04018, EC 3.2.1.18). Catalysed by sialidase-1: GCM10017668_59060.
- Reduced FMN <=> FMN. Reduced FMN + NADP+ <=> FMN + NADPH + H+ (R05706, EC 1.5.1.38). Catalysed by FMN reductase: GCM10017668_62460, GCM10017668_65770.
- Reduced FMN <=> Prenylated FMNH2. Dimethylallyl phosphate + Reduced FMN <=> Prenylated FMNH2 + Orthophosphate (R11225, EC 2.5.1.129). Catalysed by flavin prenyltransferase: ubiX.
- Formaldehyde <=> Formate. Formaldehyde + NAD+ + H2O <=> Formate + NADH + H+ (R00604, EC 1.2.1.46). Catalysed by glutathione-independent formaldehyde dehydrogenase: GCM10017668_28770, GCM10017668_65280.
- Formaldehyde <=> Formate. 2 Formaldehyde + H2O <=> Formate + Methanol (R00614, EC 1.2.98.1). Catalysed by formaldehyde dismutase / methanol dehydrogenase: GCM10017668_53940.
- S-(Hydroxymethyl)glutathione <=> S-Formylglutathione. S-(Hydroxymethyl)glutathione + NAD+ <=> S-Formylglutathione + NADH + H+ (R06983, EC 1.1.1.284). Catalysed by S-(hydroxymethyl)glutathione dehydrogenase / alcohol dehydrogenase: GCM10017668_12910, GCM10017668_19480.
- (GalNAc)2 (GlcA)1 (S)2 <=> DWA-2. G12336 + H2O <=> DWA-2 + N-Acetylgalactosamine 4-sulfate (R07825, EC 3.2.1.35). Catalysed by hyaluronoglucosaminidase: GCM10017668_23310.
- D-Galacturonate <=> D-Galactaro-1,5-lactone. D-Galacturonate + NAD+ <=> D-Galactaro-1,5-lactone + NADH + H+ (R10841, EC 1.1.1.203). Catalysed by uronate dehydrogenase: GCM10017668_14920.
- Dopamine <=> 3-Methoxytyramine. S-Adenosyl-L-methionine + Dopamine <=> S-Adenosyl-L-homocysteine + 3-Methoxytyramine (R04301, EC 2.1.1.6). Catalysed by catechol O-methyltransferase: GCM10017668_19830.
- Homovanillate <=> 3,4-Dihydroxyphenylacetate. S-Adenosyl-L-methionine + 3,4-Dihydroxyphenylacetate <=> S-Adenosyl-L-homocysteine + Homovanillate (R03304, EC 2.1.1.6). Catalysed by catechol O-methyltransferase: GCM10017668_19830.
- 5-Oxoproline <=> L-Glutamate. ATP + 5-Oxoproline + 2 H2O <=> ADP + Orthophosphate + L-Glutamate (R00251, EC 3.5.2.9). Catalysed by 5-oxoprolinase (ATP-hydrolysing): oplA (GCM10017668_09770); 5-oxoprolinase (ATP-hydrolysing) subunit A: GCM10017668_01540, GCM10017668_05640.
- Propanoate <=> Propanoyl-CoA. ATP + Propanoate + CoA <=> ADP + Orthophosphate + Propanoyl-CoA (R00920, EC 6.2.1.13). Catalysed by acetate---CoA ligase (ADP-forming): GCM10017668_30190.
- Propanoate <=> Propanoyl-CoA. ATP + Propanoate + CoA <=> AMP + Diphosphate + Propanoyl-CoA (R00925, EC 6.2.1.1). Catalysed by acetyl-CoA synthetase: acsA, acs, GCM10017668_57100.
- Propanoate <=> Propanoyl phosphate. ATP + Propanoate <=> ADP + Propanoyl phosphate (R01353, EC 2.7.2.1). Catalysed by acetate kinase: ackA.
- D-Tagatose 6-phosphate <=> D-Tagatose 1,6-bisphosphate. D-Tagatose 6-phosphate + ATP <=> D-Tagatose 1,6-bisphosphate + ADP (R03236, EC 2.7.1.11). Catalysed by ATP-dependent phosphofructokinase / diphosphate-dependent phosphofructokinase: pfkA1, pfkA3, pfkA2.
- myo-Inositol 4-phosphate <=> myo-Inositol. myo-Inositol 4-phosphate + H2O <=> myo-Inositol + Orthophosphate (R01186, EC 3.1.3.25). Catalysed by myo-inositol-1(or 4)-monophosphatase: GCM10017668_53630.
- Glycerone <=> Glycerone phosphate. Phosphoenolpyruvate + Glycerone <=> Pyruvate + Glycerone phosphate (R01012, EC 2.7.1.121). Catalysed by phosphoenolpyruvate---glycerone phosphotransferase subunit DhaK: GCM10017668_64960; phosphoenolpyruvate---glycerone phosphotransferase subunit DhaL: GCM10017668_64950; phosphoenolpyruvate---glycerone phosphotransferase subunit DhaM: GCM10017668_64940.
- Agmatine <=> N-Carbamoylputrescine. Agmatine + H2O <=> N-Carbamoylputrescine + Ammonia (R01416, EC 3.5.3.12). Catalysed by agmatine deiminase: aguA (GCM10017668_50330).
- N-Carbamoylputrescine <=> Putrescine. N-Carbamoylputrescine + H2O <=> Putrescine + CO2 + Ammonia (R01152, EC 3.5.1.53). Catalysed by N-carbamoylputrescine amidase: GCM10017668_02100.
- 4-Aminobutyraldehyde <=> 4-Aminobutanoate. 4-Aminobutyraldehyde + NADP+ + H2O <=> 4-Aminobutanoate + NADPH + H+ (R01986, EC 1.2.1.3). Catalysed by aldehyde dehydrogenase (NAD+): GCM10017668_12920, GCM10017668_19650, GCM10017668_38920, GCM10017668_44560, GCM10017668_68370.
- 4-Aminobutyraldehyde <=> 4-Aminobutanoate. 4-Aminobutyraldehyde + NAD+ + H2O <=> 4-Aminobutanoate + NADH + H+ (R02549, EC 1.2.1.3). Catalysed by aldehyde dehydrogenase (NAD+): GCM10017668_12920, GCM10017668_19650, GCM10017668_38920, GCM10017668_44560, GCM10017668_68370.
- Putrescine <=> N-Acetylputrescine. Acetyl-CoA + Putrescine <=> CoA + N-Acetylputrescine (R01154, EC 2.3.1.57). Catalysed by diamine N-acetyltransferase: GCM10017668_31310.
- L-Adrenaline <=> L-Metanephrine. S-Adenosyl-L-methionine + L-Adrenaline <=> S-Adenosyl-L-homocysteine + L-Metanephrine (R02920, EC 2.1.1.6). Catalysed by catechol O-methyltransferase: GCM10017668_19830.
- 3,4-Dihydroxymandelaldehyde <=> 3,4-Dihydroxyphenylethyleneglycol. 3,4-Dihydroxyphenylethyleneglycol + NAD+ <=> 3,4-Dihydroxymandelaldehyde + NADH + H+ (R04880, EC 1.1.1.1). Catalysed by S-(hydroxymethyl)glutathione dehydrogenase / alcohol dehydrogenase: GCM10017668_12910, GCM10017668_19480; alcohol dehydrogenase, propanol-preferring: GCM10017668_24470.
- 3,4-Dihydroxyphenylethyleneglycol <=> 3-Methoxy-4-hydroxyphenylethyleneglycol. S-Adenosyl-L-methionine + 3,4-Dihydroxyphenylethyleneglycol <=> S-Adenosyl-L-homocysteine + 3-Methoxy-4-hydroxyphenylethyleneglycol (R04881, EC 2.1.1.6). Catalysed by catechol O-methyltransferase: GCM10017668_19830.
- 3,4-Dihydroxymandelate <=> 3-Methoxy-4-hydroxymandelate. S-Adenosyl-L-methionine + 3,4-Dihydroxymandelate <=> S-Adenosyl-L-homocysteine + 3-Methoxy-4-hydroxymandelate (R04887, EC 2.1.1.6). Catalysed by catechol O-methyltransferase: GCM10017668_19830.
- L-Noradrenaline <=> L-Normetanephrine. S-Adenosyl-L-methionine + L-Noradrenaline <=> S-Adenosyl-L-homocysteine + L-Normetanephrine (R02534, EC 2.1.1.6). Catalysed by catechol O-methyltransferase: GCM10017668_19830.
- Creatinine <=> N-Methylhydantoin. Creatinine + H2O <=> N-Methylhydantoin + Ammonia (R02922, EC 3.5.4.21). Catalysed by cytosine/creatinine deaminase: GCM10017668_42150; cytosine/creatinine deaminase: codA.
- L-Glutamate 5-semialdehyde <=> L-Glutamate. L-Glutamate 5-semialdehyde + NAD+ + H2O <=> L-Glutamate + NADH + H+ (R00245, EC 1.2.1.88). Catalysed by 1-pyrroline-5-carboxylate dehydrogenase: pruA.
- D-Galactose <=> D-Tagatose (R13545, EC 5.3.1.4). Catalysed by L-arabinose isomerase: araA.
- Arabinan <=> L-Arabinose. Arabinan + H2O <=> Arabinan + L-Arabinose (R01762, EC 3.2.1.55). Catalysed by alpha-L-arabinofuranosidase: GCM10017668_20600.
- Lactose <=> alpha-D-Glucose + D-Galactose. Lactose + H2O <=> alpha-D-Glucose + D-Galactose (R01678, EC 3.2.1.23). Catalysed by beta-galactosidase: GCM10017668_04510, lacZ (GCM10017668_56360), GCM10017668_58190.
- Raffinose <=> Melibiose. Raffinose + H2O <=> Melibiose + D-Fructose (R02410, EC 3.2.1.26). Catalysed by beta-fructofuranosidase: GCM10017668_66930.
- Stachyose <=> D-Gal alpha 1->6D-Gal alpha 1->6D-Glucose. Stachyose + H2O <=> D-Gal alpha 1->6D-Gal alpha 1->6D-Glucose + D-Fructose (R03635, EC 3.2.1.26). Catalysed by beta-fructofuranosidase: GCM10017668_66930.
- sn-Glycerol 3-phosphate <=> Glycerol. sn-Glycerol 3-phosphate + H2O <=> Glycerol + Orthophosphate (R00841, EC 3.1.3.21). Catalysed by glycerol-1-phosphatase: GCM10017668_13820.
- sn-Glycerol 3-phosphate <=> Glycerone phosphate. sn-Glycerol 3-phosphate + NAD+ <=> Glycerone phosphate + NADH + H+ (R00842, EC 1.1.1.94). Catalysed by glycerol-3-phosphate dehydrogenase (NAD(P)+): gpsA (GCM10017668_50690).
- sn-Glycerol 3-phosphate <=> Glycerone phosphate. sn-Glycerol 3-phosphate + NADP+ <=> Glycerone phosphate + NADPH + H+ (R00844, EC 1.1.1.94). Catalysed by glycerol-3-phosphate dehydrogenase (NAD(P)+): gpsA.
- sn-Glycerol 3-phosphate <=> Glycerol. ATP + Glycerol <=> ADP + sn-Glycerol 3-phosphate (R00847, EC 2.7.1.30). Catalysed by glycerol kinase: glpK2 (GCM10017668_09750), glpK2 (GCM10017668_12360).
- sn-Glycerol 3-phosphate <=> Glycerone phosphate. sn-Glycerol 3-phosphate + FAD <=> Glycerone phosphate + FADH2 (R00848, EC 1.1.5.3). Catalysed by glycerol-3-phosphate dehydrogenase: GCM10017668_02340, GCM10017668_12370, GCM10017668_43210.
- Acylglycerone phosphate <=> O-Alkylglycerone phosphate. Acylglycerone phosphate + Long-chain alcohol <=> O-Alkylglycerone phosphate + Long-chain acid anion (R04311, EC 2.5.1.26). Catalysed by alkyldihydroxyacetonephosphate synthase: GCM10017668_02320, agpS (GCM10017668_02690).
- 1,2-Diacyl-sn-glycerol <=> Phosphatidate. ATP + 1,2-Diacyl-sn-glycerol <=> ADP + Phosphatidate (R02240, EC 2.7.1.107). Catalysed by diacylglycerol kinase (ATP): GCM10017668_12060.
- N-Acetyl-D-glucosamine 6-phosphate <=> D-Glucosamine 6-phosphate. N-Acetyl-D-glucosamine 6-phosphate + H2O <=> D-Glucosamine 6-phosphate + Acetate (R02059, EC 3.5.1.25). Catalysed by N-acetylglucosamine-6-phosphate deacetylase: GCM10017668_31260.
- N-Acetyl-D-glucosamine 6-phosphate <=> N-Acetylmuramic acid 6-phosphate. (R)-Lactate + N-Acetyl-D-glucosamine 6-phosphate <=> N-Acetylmuramic acid 6-phosphate + H2O (R08555, EC 4.2.1.126). Catalysed by N-acetylmuramic acid 6-phosphate etherase: murQ (GCM10017668_31080).
- cis-4-Hydroxy-D-proline <=> 1-Pyrroline-4-hydroxy-2-carboxylate. cis-4-Hydroxy-D-proline + Oxygen <=> 1-Pyrroline-4-hydroxy-2-carboxylate + Hydrogen peroxide (R04221, EC 1.4.3.3). Catalysed by D-amino-acid oxidase: GCM10017668_60960.
- 1-Aminocyclopropane-1-carboxylate <=> 2-Oxobutanoate. 1-Aminocyclopropane-1-carboxylate + H2O <=> 2-Oxobutanoate + Ammonia (R00997, EC 3.5.99.7). Catalysed by 1-aminocyclopropane-1-carboxylate deaminase: GCM10017668_15030, GCM10017668_47770.
- Globotriaosylceramide <=> Globoside. H2O + Globoside <=> N-Acetyl-D-galactosamine + Globotriaosylceramide (R05963, EC 3.2.1.52). Catalysed by hexosaminidase: GCM10017668_25070, GCM10017668_26350, GCM10017668_44090.
- GM3 <=> GM2. GM2 + H2O <=> GM3 + N-Acetyl-D-galactosamine (R06004, EC 3.2.1.52). Catalysed by hexosaminidase: GCM10017668_25070, GCM10017668_26350, GCM10017668_44090.
- Pectate <=> 4-(4-Deoxy-alpha-D-gluc-4-enuronosyl)-D-galacturonate. Pectate <=> 4-(4-Deoxy-alpha-D-gluc-4-enuronosyl)-D-galacturonate + Pectate (R02361, EC 4.2.2.2). Catalysed by pectate lyase: GCM10017668_14790; pectate lyase: GCM10017668_06900.
- CDP-diacylglycerol <=> Phosphatidylglycerophosphate. CDP-diacylglycerol + sn-Glycerol 3-phosphate <=> CMP + Phosphatidylglycerophosphate (R01801, EC 2.7.8.5). Catalysed by CDP-diacylglycerol---glycerol-3-phosphate 3-phosphatidyltransferase: GCM10017668_52330.
- CDP-diacylglycerol + Phosphatidylglycerol <=> Cardiolipin. Phosphatidylglycerol + CDP-diacylglycerol <=> Cardiolipin + CMP (R02030, EC 2.7.8.41). Catalysed by cardiolipin synthase (CMP-forming): GCM10017668_09620.
- Cardiolipin <=> Phosphatidylglycerol. 2 Phosphatidylglycerol <=> Cardiolipin + Glycerol (R07390, EC 2.7.8.-). Catalysed by cardiolipin synthase A/B: GCM10017668_27560.
- D-Glucose 6-phosphate <=> D-Glucose. ATP + D-Glucose <=> ADP + D-Glucose 6-phosphate (R00299, EC 2.7.1.2). Catalysed by glucokinase: GCM10017668_06510, glkA, GCM10017668_31250, GCM10017668_57710.
- D-Glucose 6-phosphate <=> D-Fructose 6-phosphate (R00771, EC 5.3.1.9). Catalysed by glucose-6-phosphate isomerase: pgi2, pgi1.
- D-Glucose 6-phosphate <=> 1D-myo-Inositol 3-phosphate (R07324, EC 5.5.1.4). Catalysed by myo-inositol-1-phosphate synthase: GCM10017668_34810, GCM10017668_59240.
- D-Ornithine <=> 5-Amino-2-oxopentanoic acid. D-Ornithine + H2O + Oxygen <=> 5-Amino-2-oxopentanoic acid + Ammonia + Hydrogen peroxide (R02457, EC 1.4.3.3). Catalysed by D-amino-acid oxidase: GCM10017668_60960.
- D-Ornithine <=> D-Arginine. D-Arginine + H2O <=> D-Ornithine + Urea (R02458, EC 3.5.3.10). Catalysed by guanidinobutyrase / D-arginase: speB (GCM10017668_24900).
- Lactosylceramide <=> Glucosylceramide. Lactosylceramide + H2O <=> Glucosylceramide + D-Galactose (R03355, EC 3.2.1.23). Catalysed by beta-galactosidase: GCM10017668_04510, lacZ, GCM10017668_58190.
- Lactosylceramide sulfate <=> Gangliotriaosylceramide-II3 sulfate. Gangliotriaosylceramide-II3 sulfate + H2O <=> Lactosylceramide sulfate + N-Acetyl-D-galactosamine (R12963, EC 3.2.1.52). Catalysed by hexosaminidase: GCM10017668_25070, GCM10017668_26350, GCM10017668_44090.
- Glutathione <=> Cys-Gly. Glutathione + H2O <=> Cys-Gly + L-Glutamate (R00494, EC 3.4.19.13). Catalysed by gamma-glutamyltranspeptidase / glutathione hydrolase: GCM10017668_57830, GCM10017668_57970.
